A KEGG organism pathway
Organism: Salmonella enterica subsp. enterica serovar Bovismorbificans (Prokaryotes > Bacteria > Enterobacteria > Salmonella)
The steps and any description are KEGG's general ones. This genome's genes are matched to them by orthology.

Reactions
  sn-Glycerol 3-phosphate => 1-Acyl-sn-glycerol 3-phosphate. sn-Glycerol 3-phosphate + Acyl-CoA <=> 1-Acyl-sn-glycerol 3-phosphate + CoA (R00851, EC 2.3.1.15). Catalysed by glycerol-3-phosphate O-acyltransferase: BN855_43040.
  1-Acyl-sn-glycerol 3-phosphate => Phosphatidate. Phosphatidate + CoA <=> 1-Acyl-sn-glycerol 3-phosphate + Acyl-CoA (R02241, EC 2.3.1.51). Catalysed by 1-acyl-sn-glycerol-3-phosphate acyltransferase: BN855_32520.
  Glycerol => sn-Glycerol 3-phosphate. ATP + Glycerol <=> ADP + sn-Glycerol 3-phosphate (R00847, EC 2.7.1.30). Catalysed by glycerol kinase: glpK (BN855_41620).
  Acyl phosphate + sn-Glycerol 3-phosphate => 1-Acyl-sn-glycerol 3-phosphate. Acyl phosphate + sn-Glycerol 3-phosphate <=> 1-Acyl-sn-glycerol 3-phosphate + Orthophosphate (R12241, EC 2.3.1.275). Catalysed by acyl phosphate:glycerol-3-phosphate acyltransferase: BN855_32870.
  1,2-Diacyl-sn-glycerol => Phosphatidate. ATP + 1,2-Diacyl-sn-glycerol <=> ADP + Phosphatidate (R02240, EC 2.7.1.107). Catalysed by diacylglycerol kinase (ATP): dgkA (BN855_43050).
  Digalactosyl-diacylglycerol => 1,2-Diacyl-3-beta-D-galactosyl-sn-glycerol. Digalactosyl-diacylglycerol + H2O <=> 1,2-Diacyl-3-beta-D-galactosyl-sn-glycerol + D-Galactose (R04470, EC 3.2.1.22). Catalysed by alpha-galactosidase: BN855_43730.
  Glycerol <=> Glycerone. Glycerol + NAD+ <=> Glycerone + NADH + H+ (R01034, EC 1.1.1.6). Catalysed by glycerol dehydrogenase: BN855_36020, BN855_41870.
  D-Glycerate => 2-Phospho-D-glycerate. D-Glycerate + ATP <=> 2-Phospho-D-glycerate + ADP (R08572, EC 2.7.1.165). Catalysed by glycerate 2-kinase: BN855_25770, BN855_30190, BN855_33270, BN855_5240.
  Acyl-[acyl-carrier protein] => Acyl phosphate. Acyl-[acyl-carrier protein] + Orthophosphate <=> Acyl phosphate + Acyl-carrier protein (R12240, EC 2.3.1.274). Catalysed by phosphate acyltransferase: BN855_11520.

Name of this pathway: Glycerolipid metabolism - Salmonella enterica subsp. enterica serovar Bovismorbificans
KEGG pathway senb00561
Class: Metabolism > Lipid metabolism
